One subsystem of EMBL GEMs Actinomyces cardiffensis F0333, a genome-scale metabolic model of Actinomyces cardiffensis F0333: 11 reactions and 11 genes.
The model file names no subsystems; reactions are grouped by the subsystem or pathway that their identifiers have in BiGG, VMH, KEGG or MetaCyc, so a group may be only a fragment of its pathway.

1. Oxoglutarate dehydrogenase (dihydrolipoamide S-succinyltransferase), EC 2.3.1.61
   CoA + S Succinyldihydrolipoamide -> Succinyl-CoA + Dihydrolipoamide  (cytosol)
   Genes: sucB [WP_005963592_1]

2. Succinyl-CoA synthetase (ADP-forming), EC 6.2.1.5
   ATP + CoA + Succinate <-> ADP + Phosphate + Succinyl-CoA  (cytosol)
   Genes: sucD [WP_005965061_1] and sucC [WP_005965064_1]

3. Fumarate reductase, EC 1.3.99.1
   2-Demethylmenaquinol 8 + Fumarate -> 2-Demethylmenaquinone 8 + Succinate  (cytosol)

4. Fumarase, EC 4.2.1.2
   Fumarate + H2O <-> L-Malate  (cytosol)
   Genes: fumC [WP_040314193_1]

5. Malate dehydrogenase, EC 1.1.1.37
   L-Malate + NAD+ <-> H+ + NADH + Oxaloacetate  (cytosol)
   Genes: FFA61_RS03130 [WP_005961710_1] or FFA61_RS01975 [WP_005962130_1] or FFA61_RS07885 [WP_005963237_1]

6. Citrate synthase, EC 2.3.3.3
   Acetyl-CoA + H2O + Oxaloacetate -> Citrate + CoA + H+  (cytosol)
   Genes: FFA61_RS02185 [WP_005962074_1]

7. Aconitase, EC 4.2.1.3
   Citrate <-> Isocitrate  (cytosol)
   Genes: acnA [WP_005961499_1]

8. Aconitase (half-reaction B, Isocitrate hydro-lyase), EC 4.2.1.3
   Cis-Aconitate + H2O <-> Isocitrate  (cytosol)
   Genes: acnA [WP_005961499_1]

9. Isocitrate dehydrogenase (NADP), EC 1.1.1.42
   Isocitrate + NADP+ <-> 2-Oxoglutarate + CO2 + NADPH  (cytosol)
   Genes: FFA61_RS01940 [WP_005962140_1]

10. 2 oxoglutarate decarboxylase, EC 4.1.1.71
   2-Oxoglutarate + H+ -> CO2 + Succinic semialdehyde  (cytosol)
   Genes: WP_005961921.1

11. Aconitase (half-reaction A, Citrate hydro-lyase), EC 4.2.1.3
   Citrate <-> Cis-Aconitate + H2O  (cytosol)
   Genes: acnA [WP_005961499_1]

Genes: acnA, sucB, FFA61_RS02185, fumC, FFA61_RS01940, FFA61_RS03130, FFA61_RS01975, FFA61_RS07885, WP_005961921.1, sucD, sucC

Subsystem: Citric Acid Cycle